Reactions with no subsystem in Enterococcus faecalis S613
Subsystem of AGORA2 Enterococcus faecalis S613, a genome-scale metabolic model of Enterococcus faecalis S613, version 2.01. It holds 16 reactions and 18 genes.

1. ATP synthase (four protons for one ATP) (ATPS4), EC 3.6.3.14
   ADP [cytosol] + 4 H+ [extracellular space] + phosphate [cytosol] => ATP [cytosol] + H2O [cytosol] + 3 H+ [cytosol]
   Genes: unknown genes and HMPREF9376_RS05385 and unknown gene and (WP_002356559.1 or HMPREF9376_RS05395) and HMPREF9376_RS05375 and HMPREF9376_RS05390 and unknown gene and HMPREF9376_RS05380

2. cytochrome oxidase bd (ubiquinol-8: 2 protons) (CYTBD), EC 1.10.3.14
   2 H+ [cytosol] + 0.5 O2 [cytosol] + Ubiquinol-8 [cytosol] => H2O [cytosol] + 2 H+ [extracellular space] + Ubiquinone-8 [cytosol]
   Genes: 699185.3.1477_19.peg or 699185.3.1478.peg

3. Fe2 NAD oxidoreductase (FE2DH)
   2 Fe2+ + H+ + NAD+ <=> 2 Fe3+ + NADH  (cytosol)
   Genes: HMPREF9376_RS18630

4. bio1
   0.0079397 10-Formyltetrahydrofolate + 0.0079397 2-Demethylmenaquinone 8 + 0.0079397 5-Methyltetrahydrofolate + 0.0079397 acyl carrier protein + 0.0018061 Peptidoglycan polymer (n subunits) + 0.0079397 Adenosylcobalamin + 0.0018061 Anteisoheptadecanoyllipoteichoic acid (n=24), linked, unsubstituted + 0.0018061 Anteisoheptadecanoyllipoteichoic acid (n=24), linked, N-acetyl-D-glucosamine + 0.0018061 Anteisoheptadecanoyllipoteichoic acid (n=24), linked, D-alanine substituted + 0.0018061 Anteisoheptadecanoyllipoteichoic acid (n=24), linked, glucose substituted + 0.26756 L-alanine + 0.0079397 S-Adenosyl-L-methionine + 0.1934 L-arginine + 0.14833 L-asparagine + 0.14833 L-aspartate + 41.2914 ATP + 0.0079397 calcium(2+) + 0.0079397 Chloride + 0.0085871 cardiolipin (tetraoctadecanoyl, n-C18:0) + 0.0085871 cardiolipin (14-methyl-hexadecanoyl, anteiso-C17) + 0.0085871 cardiolipin (15-methyl-hexadecanoyl, iso-C17) + 0.0079397 CoA + 0.0079397 Co2+ + 0.026124 CTP + 0.0079397 Cu2+ + 0.056954 L-cysteine + 0.016825 dATP + 0.010052 dCTP + 0.010052 dGTP + DNA replication + 0.016825 dTTP + 0.0079397 FAD + 0.0079397 Fe2+ + 0.0079397 Fe3+ + 0.261 L-glutamine + 0.261 L-glutamate + 0.40933 Glycine + 0.0018061 glycerol teichoic acid (n=45), linked, unsubstituted + 0.0018061 glycerol teichoic acid (n=45), linked, D-ala substituted + 0.0018061 glycerol teichoic acid (n=45), linked, glucose substituted + 0.0079397 Reduced glutathione + 0.042403 GTP + 41.257 H+ + 0.081948 L-histidine + 0.0018061 Isoheptadecanoyllipoteichoic acid (n=24), linked, unsubstituted + 0.0018061 Isoheptadecanoyllipoteichoic acid (n=24), linked, N-acetyl-D-glucosamine + 0.0018061 Isoheptadecanoyllipoteichoic acid (n=24), linked, D-alanine substituted + 0.0018061 Isoheptadecanoyllipoteichoic acid (n=24), linked, glucose substituted + 0.27043 L-isoleucine + 0.0079397 potassium + 0.34746 L-leucine + 0.3237 L-lysine + 0.1135 L-methionine + 0.0079397 magnesium + 0.0079397 Mn2+ + 0.0079397 Menaquinone 8 + 0.0079397 NAD+ + 0.0079397 NADP+ + 0.0085871 phosphatidylethanolamine (dioctadecanoyl, n-C18:0) + 0.0085871 Phosphatidylethanolamine (14-methyl-hexadecanoyl, anteiso-C17) + 0.0085871 Phosphatidylethanolamine (15-methyl-hexadecanoyl, iso-C17) + 0.0085871 Phosphatidylglycerol (dioctadecanoyl, n-C18:0) + 0.0085871 Phosphatidylglycerol (14-methyl-hexadecanoyl, anteiso-C17) + 0.0085871 Phosphatidylglycerol (15-methyl-hexadecanoyl, iso-C17) + 0.17619 L-phenylalanine + 0.0079397 Protoheme + 0.16103 L-proline + Protein biosynthesis + 0.0079397 Putrescine + 0.0079397 Pyridoxal 5-phosphate + 0.0079397 Ubiquinone-8 + 0.0079397 Riboflavin + RNA transcription + 0.21675 L-serine + 0.0079397 Siroheme + 0.0079397 sulfate + 0.0079397 Spermidine + 0.0018061 Stearoyllipoteichoic acid (n=24), linked, unsubstituted + 0.0018061 Stearoyllipoteichoic acid (n=24), linked, N-acetyl-D-glucosamine + 0.0018061 Stearoyllipoteichoic acid (n=24), linked, D-alanine substituted + 0.0018061 Stearoyllipoteichoic acid (n=24), linked, glucose substituted + 0.0018061 minor teichoic acid (acetylgalactosamine glucose phosphate, n=30) + 0.0079397 5,6,7,8-Tetrahydrofolate + 0.0079397 Thiamine diphosphate + 0.18684 L-threonine + 0.054496 L-tryptophan + 0.11104 L-tyrosine + 0.0018061 Undecaprenyl diphosphate + 0.028225 UTP + 0.30772 L-valine + 0.0079397 Zinc => 0.0072242 Peptidoglycan polymer (n-1 subunits) + 41.257 ADP + 0.0079397 apoprotein + Produced biomass + 0.0079397 Cobinamide + 0.0079397 5,6-Dimethylbenzimidazole + 45.354 H2O + 41.2491 phosphate + 0.1849 Diphosphate  (cytosol)

5. flavin reductase (NAD) (FLVRx), EC 1.5.1.36, 1.5.1.41
   H+ + NADH + Riboflavin => NAD+ + Reduced riboflavin  (cytosol)
   Genes: HMPREF9376_RS09970

6. frdo (FRDO), EC 1.18.1.2
   Reduced ferredoxin + NADP+ => Oxidized ferredoxin + H+ + NADPH  (cytosol)
   Genes: WP_002368301.1

7. hydrogenase (ubiquinone-8: 2 protons) (HYD1), EC 1.12.99.6
   Hydrogen [cytosol] + 2 H+ [cytosol] + Ubiquinone-8 [cytosol] => 2 H+ [extracellular space] + Ubiquinol-8 [cytosol]
   Genes: unknown genes and (HMPREF9376_RS11320 or WP_002356974.1) and unknown genes

8. NADH dehydrogenase (ubiquinone-8 ) (NADH5), EC 1.6.5.3
   H+ + NADH + Ubiquinone-8 => NAD+ + Ubiquinol-8  (cytosol)
   Genes: WP_002354747.1 or HMPREF9376_RS11290 or WP_002360017.1 or HMPREF9376_RS06695

9. NADH dehydrogenase (ubiquinone-8 & 3.5 protons) (NADH6), EC 1.6.5.3
   4.5 H+ [cytosol] + NADH [cytosol] + Ubiquinone-8 [cytosol] => 3.5 H+ [extracellular space] + NAD+ [cytosol] + Ubiquinol-8 [cytosol]
   Genes: WP_002369384.1

10. cytochrome oxidase bd (menaquinol-8: 2 protons) (CYTBD2), EC 1.10.3.12
   2 H+ [cytosol] + Menaquinol 8 [cytosol] + 0.5 O2 [cytosol] => H2O [cytosol] + 2 H+ [extracellular space] + Menaquinone 8 [cytosol]
   Genes: 699185.3.1477_19.peg or 699185.3.1478.peg

11. NADH dehydrogenase (menaquinone-8 & 0 protons) (NADH10), EC 1.6.5.3
   H+ + Menaquinone 8 + NADH => Menaquinol 8 + NAD+  (cytosol)
   Genes: HMPREF9376_RS06695 or HMPREF9376_RS11290 or WP_002354747.1 or WP_002360017.1

12. Trimethylamine N-oxide reductase (menaquinol 8) (TMAOR1), EC 1.6.6.9
   H+ + Menaquinol 8 + Trimethylamine N-oxide => H2O + Menaquinone 8 + trimethylamine  (cytosol)

13. NADH dehydrogenase (menaquinone-8 & 2 protons) (NADH7), EC 1.6.5.3
   3 H+ [cytosol] + Menaquinone 8 [cytosol] + NADH [cytosol] => 2 H+ [extracellular space] + Menaquinol 8 [cytosol] + NAD+ [cytosol]
   Genes: WP_002369384.1

14. NADH dehydrogenase (demethylmenaquinone-8 & 2.8 protons) (NADH8), EC 1.6.5.3
   2-Demethylmenaquinone 8 [cytosol] + 3.8 H+ [cytosol] + NADH [cytosol] => 2-Demethylmenaquinol 8 [cytosol] + 2.8 H+ [extracellular space] + NAD+ [cytosol]
   Genes: WP_002369384.1

15. Trimethylamine N-oxide reductase (demethylmenaquinol 8) (TMAOR2), EC 1.6.6.9
   2-Demethylmenaquinol 8 + H+ + Trimethylamine N-oxide => 2-Demethylmenaquinone 8 + H2O + trimethylamine  (cytosol)

16. NADH dehydrogenase (demethylmenaquinone-8 & 0 protons) (NADH9), EC 1.6.5.3
   2-Demethylmenaquinone 8 + H+ + NADH => 2-Demethylmenaquinol 8 + NAD+  (cytosol)
   Genes: HMPREF9376_RS06695 or HMPREF9376_RS11290 or WP_002354747.1 or WP_002360017.1